# Cardiolipin Biosynthesis CL(14:1(11Z)/14:1(9Z)/16:1(11Z)/28:1(9Z)) (PW009606)

Organism: Saccharomyces cerevisiae S288C
Source: YMDB

## Reactions of these enzymes among the pathway's metabolites
1. PA(14:1(11Z)/14:1(9Z)) + Hydrogen Ion + Cytidine triphosphate => Pyrophosphate + CDP-DG(14:1(11Z)/14:1(9Z)); enzyme: Phosphatidate cytidylyltransferase (CDS1), Phosphatidate cytidylyltransferase, mitochondrial (TAM41)
2. CDP-DG(14:1(11Z)/14:1(9Z)) + Glycerol 3-phosphate => PGP(16:0/16:0) + Hydrogen Ion + Cytidine monophosphate; enzyme: CDP-diacylglycerol--glycerol-3-phosphate 3-phosphatidyltransferase (PGS1)
3. PGP(16:0/16:0) + water => phosphate + PG(16:0/16:0); enzyme: Phosphatidylglycerophosphatase GEP4, mitochondrial (GEP4)
4. PG(16:0/16:0) + CDP-DG(16:1(11Z)/28:1(9Z)) => Cytidine monophosphate + Hydrogen Ion + CL(14:1(11Z)/14:1(9Z)/16:1(11Z)/28:1(9Z)); enzyme: Cardiolipin synthase (CRD1)
5. CL(14:1(11Z)/14:1(9Z)/16:1(11Z)/28:1(9Z)) => 1-MLCL(0:0/16:0/16:0/16:0); enzyme: Cld1p (N1P9W4)
6. 2-MLCL(16:0/16:0/16:0/0:0) => CL(14:1(11Z)/14:1(9Z)/16:1(11Z)/28:1(9Z)); enzyme: Taz1p (N1NWI7)

## Proteins
Probable 1-acyl-sn-glycerol-3-phosphate acyltransferase (SLC1, YDL052C, P33333); Glycerol-3-phosphate O-acyltransferase 1 (GPT1, YBL011W, P32784); Glycerol-3-phosphate O-acyltransferase 2 (GPT2, YKR067W, P36148); Lysophospholipid acyltransferase (ALE1, YOR175C, Q08548); CDP-diacylglycerol--glycerol-3-phosphate 3-phosphatidyltransferase (PGS1, YCL004W, P25578); Phosphatidate cytidylyltransferase (CDS1, YBR029C, P38221); Cardiolipin synthase (CRD1, YDL142C, Q07560); Lipase 5 (TGL5, YOR081C, Q12043); Lipase 4 (TGL4, YKR089C, P36165); Phosphatidylglycerophosphatase GEP4, mitochondrial (GEP4, YHR100C, P38812); Taz1p (N1NWI7); Cld1p (N1P9W4); Mitochondrial distribution and morphology protein 35 (MDM35, YKL053C-A, O60200); Mitochondrial distribution and morphology protein 10 (MDM10, YAL010C, P18409); Maintenance of mitochondrial morphology protein 1 (MMM1, YLL006W, P41800); Mitochondrial distribution and morphology protein 34 (MDM34, YGL219C, P53083); Phosphatidate cytidylyltransferase, mitochondrial (TAM41, YGR046W, P53230); Protein UPS1, mitochondrial (UPS1, YLR193C, Q05776); Lysophosphatidic acid:oleoyl-CoA acyltransferase 1 (LOA1, YPR139C, Q06508); Mitochondrial distribution and morphology protein 12 (MDM12, YOL009C, Q92328)

## Metabolites
Coenzyme A; Glycerol 3-phosphate; Pyrophosphate; LPA(16:0/0:0); Cytidine triphosphate; Palmityl-CoA; Dihydroxyacetone phosphate; Cytidine monophosphate; NADPH; NADP; hexadec-2-enoyl-CoA; palmitoyl-CoA; hydron; water; phosphate; PA(16:0/16:1(9Z)); CL(14:1(11Z)/14:1(9Z)/16:1(11Z)/28:1(9Z)); 1-MLCL(0:0/16:0/16:0/16:0); 2-MLCL(16:0/16:0/16:0/0:0); CDP-DG(14:1(11Z)/14:1(9Z)); CDP-DG(16:1(11Z)/28:1(9Z)); PA(14:1(11Z)/14:1(9Z)); PGP(16:0/16:0); PG(16:0/16:0); Glycerone phosphate